Pathway: Biosynthesis of nucleotide sugars - Halobacterium salinarum NRC-34001
KEGG pathway hanr01250
Organism: Halobacterium salinarum NRC-34001 (Prokaryotes > Archaea > Methanobacteriota > Halobacterium)
The steps and any description are KEGG's general ones. This genome's genes are matched to them by orthology.
Class: Pathway map

[UDP-GlcNAc biosynthesis, prokaryotes, Fru-6P => UDP-GlcNAc (module M00909, partly present)]
Step 1: D-Fructose 6-phosphate => D-Glucosamine 6-phosphate. L-Glutamine + D-Fructose 6-phosphate <=> L-Glutamate + D-Glucosamine 6-phosphate (R00768, EC 2.6.1.16). Catalysed by glutamine---fructose-6-phosphate transaminase (isomerizing): glmS (LJ422_00025).
Step 2: D-Glucosamine 6-phosphate => alpha-D-Glucosamine 1-phosphate. Reaction R02060. No gene is listed for this step.
Step 3: alpha-D-Glucosamine 1-phosphate => N-Acetyl-alpha-D-glucosamine 1-phosphate. Acetyl-CoA + alpha-D-Glucosamine 1-phosphate <=> CoA + N-Acetyl-alpha-D-glucosamine 1-phosphate (R05332, EC 2.3.1.157). Catalysed by UDP-N-acetylglucosamine diphosphorylase / glucose-1-phosphate thymidylyltransferase / UDP-N-acetylgalactosamine diphosphorylase / glucosamine-1-phosphate N-acetyltransferase / galactosamine-1-phosphate N-acetyltransferase: LJ422_00055.
Step 4: N-Acetyl-alpha-D-glucosamine 1-phosphate => UDP-N-acetyl-alpha-D-glucosamine. UTP + N-Acetyl-alpha-D-glucosamine 1-phosphate <=> Diphosphate + UDP-N-acetyl-alpha-D-glucosamine (R00416, EC 2.7.7.23). Catalysed by UDP-N-acetylglucosamine diphosphorylase / glucose-1-phosphate thymidylyltransferase / UDP-N-acetylgalactosamine diphosphorylase / glucosamine-1-phosphate N-acetyltransferase / galactosamine-1-phosphate N-acetyltransferase: LJ422_00055.

[UDP-GalNAc biosynthesis, Fru-6P => UDP-GalNAc (module M01002, partly present)]
Step 1: D-Fructose 6-phosphate => D-Glucosamine 6-phosphate. Reaction R00768 (glmS), as in step 1 of module M00909.
Step 2: D-Glucosamine 6-phosphate <=> D-Galactosamine 6-phosphate. Reaction R12220. No gene is listed for this step.
Step 3: D-Galactosamine 6-phosphate => alpha-D-Galactosamine 1-phosphate. Reaction R12221. No gene is listed for this step.
Step 4: alpha-D-Galactosamine 1-phosphate => N-Acetyl-alpha-D-galactosamine 1-phosphate. Acetyl-CoA + alpha-D-Galactosamine 1-phosphate <=> CoA + N-Acetyl-alpha-D-galactosamine 1-phosphate (R12242, EC 2.3.1.276). Catalysed by UDP-N-acetylglucosamine diphosphorylase / glucose-1-phosphate thymidylyltransferase / UDP-N-acetylgalactosamine diphosphorylase / glucosamine-1-phosphate N-acetyltransferase / galactosamine-1-phosphate N-acetyltransferase: LJ422_00055.
Step 5: N-Acetyl-alpha-D-galactosamine 1-phosphate => UDP-N-acetyl-D-galactosamine. UTP + N-Acetyl-alpha-D-galactosamine 1-phosphate <=> Diphosphate + UDP-N-acetyl-D-galactosamine (R10183, EC 2.7.7.83). Catalysed by UDP-N-acetylglucosamine diphosphorylase / glucose-1-phosphate thymidylyltransferase / UDP-N-acetylgalactosamine diphosphorylase / glucosamine-1-phosphate N-acetyltransferase / galactosamine-1-phosphate N-acetyltransferase: LJ422_00055.

[UDP-Glc biosynthesis, Glc => UDP-Glc (module M00549, partly present)]
Step 1: alpha-D-Glucose => alpha-D-Glucose 6-phosphate. ATP + alpha-D-Glucose <=> ADP + alpha-D-Glucose 6-phosphate (R01786, EC 2.7.1.2). Catalysed by glucokinase: LJ422_10635.
Step 2: alpha-D-Glucose 6-phosphate => D-Glucose 1-phosphate. D-Glucose 1-phosphate <=> alpha-D-Glucose 6-phosphate (R00959, EC 5.4.2.2). Catalysed by phosphomannomutase / phosphoglucomutase: glmM (LJ422_08905).
Step 3: D-Glucose 1-phosphate => UDP-glucose. Reaction R00289. No gene is listed for this step.

[UDP-GalNAcA biosynthesis, UDP-GlcNAc => UDP-GalNAcA (module M01036, partly present)]
Step 1: UDP-N-acetyl-alpha-D-glucosamine => UDP-N-acetyl-2-amino-2-deoxy-D-glucuronate. Reaction R00421. No gene is listed for this step.
Step 2: UDP-N-acetyl-2-amino-2-deoxy-D-glucuronate <=> UDP-N-acetyl-D-galactosaminuronic acid (R08706, EC 5.1.3.45). Catalysed by UDP-N-acetylglucosamine/UDP-N-acetyl-alpha-D-glucosaminouronate 4-epimerase: LJ422_00330.
Step 3: From the substrate of step 1: UDP-N-acetyl-alpha-D-glucosamine <=> UDP-N-acetyl-D-galactosamine (R00418, EC 5.1.3.7). Catalysed by UDP-N-acetylglucosamine/UDP-N-acetyl-alpha-D-glucosaminouronate 4-epimerase: LJ422_00330.
Step 4: UDP-N-acetyl-D-galactosamine => UDP-N-acetyl-D-galactosaminuronic acid. Reaction R06894. No gene is listed for this step.

[GDP-Man biosynthesis, Man => GDP-Man (module M01015, partly present)]
Step 1: D-Mannose => D-Mannose 6-phosphate. Reaction R01326. No gene is listed for this step.
Step 2: D-Mannose 6-phosphate <=> D-Mannose 1-phosphate (R01818, EC 5.4.2.8). Catalysed by phosphomannomutase / phosphoglucomutase: glmM.
Step 3: D-Mannose 1-phosphate => GDP-mannose. GTP + D-Mannose 1-phosphate <=> Diphosphate + GDP-mannose (R00885, EC 2.7.7.13). Catalysed by mannose-1-phosphate guanylyltransferase: LJ422_08700.

[Further reactions]
* D-Glucose 1-phosphate => dTDP-glucose. dTTP + D-Glucose 1-phosphate <=> Diphosphate + dTDP-glucose (R02328, EC 2.7.7.24). Catalysed by glucose-1-phosphate thymidylyltransferase: LJ422_00030, LJ422_00225, LJ422_00320, LJ422_01655, LJ422_04315; UDP-N-acetylglucosamine diphosphorylase / glucose-1-phosphate thymidylyltransferase / UDP-N-acetylgalactosamine diphosphorylase / glucosamine-1-phosphate N-acetyltransferase / galactosamine-1-phosphate N-acetyltransferase: LJ422_00055.
* UDP-glucose => UDP-glucuronate. UDP-glucose + H2O + 2 NAD+ <=> UDP-glucuronate + 2 NADH + 2 H+ (R00286, EC 1.1.1.22). Catalysed by UDPglucose 6-dehydrogenase: LJ422_00220, LJ422_04290.
* UDP-glucose <=> UDP-alpha-D-galactose (R00291, EC 5.1.3.2). Catalysed by UDP-glucose 4-epimerase: LJ422_03110.
* alpha-D-Glucose 6-phosphate <=> D-Fructose 6-phosphate (R13199, EC 5.3.1.9). Catalysed by glucose-6-phosphate isomerase: LJ422_08015.
